A KEGG organism pathway
Organism: Aquimarina sp. AD10 (Prokaryotes > Bacteria > Bacteroidota > Aquimarina)
Derived from the reference map by orthology, which does not show that the pathway is active here.
Only part of this genome's gene assignments is listed here.

## Reactions
* Daidzin => Daidzein. Daidzin + H2O <=> Daidzein + beta-D-Glucose (R13051, EC 3.2.1.21). Catalysed by beta-glucosidase: D1816_13830, bglX (D1816_19995); beta-glucosidase: D1816_10575.
* Genistin => Genistein. Genistin + H2O <=> Genistein + beta-D-Glucose (R13052, EC 3.2.1.21). Catalysed by beta-glucosidase: D1816_13830, bglX; beta-glucosidase: D1816_10575.
* Isoquercitrin => Quercetin. Isoquercitrin + H2O <=> Quercetin + beta-D-Glucose (R13065, EC 3.2.1.21). Catalysed by beta-glucosidase: D1816_13830, bglX; beta-glucosidase: D1816_10575.
* Naringenin 7-O-beta-D-glucoside => Naringenin. Naringenin 7-O-beta-D-glucoside + H2O <=> Naringenin + beta-D-Glucose (R13081, EC 3.2.1.21). Catalysed by beta-glucosidase: D1816_13830, bglX; beta-glucosidase: D1816_10575.

The pathway described above: Degradation of flavonoids - Aquimarina sp. AD10
KEGG pathway aqd00946
Class: Metabolism > Biosynthesis of other secondary metabolites
